One subsystem of S51_minglc_871_04-11-2021 (andreas-wagner-uzh/community-assembly-2022), a genome-scale metabolic model of an organism or community that the file does not name: 5 reactions.
The model file names no subsystems; reactions are grouped by the subsystem or pathway that their identifiers have in BiGG, VMH, KEGG or MetaCyc, so a group may be only a fragment of its pathway.

1. D-Glycerate:NAD+ oxidoreductase (carboxylating)
   NAD + CO2 + glyc-R -> NADH + H+ + Oxaloglycolate  (cytosol)

2. Dihydroxyfumarate carboxy-lyase
   Dihydroxyfumarate -> CO2 + 2h3oppan  (cytosol)

3. (R,R)-Tartrate epimerase
   tartr-L <-> meso-Tartrate  (cytosol)

4. glycine synthase
   NADH + CO2 + NH3 + H+ + 5-10-Methylenetetrahydrofolate -> NAD + Glycine + Tetrahydrofolate  (cytosol)

5. Oxalate carboxy-lyase
   oxa -> CO2 + for  (cytosol)

Subsystem: Glyoxylate and dicarboxylate metabolism